One subsystem of KBase model GCF_002240355.1, a genome-scale metabolic model of Prauserella marina: 19 reactions and 75 genes.
The model file names no subsystems; reactions are grouped by the subsystem or pathway that their identifiers have in BiGG, VMH, KEGG or MetaCyc, so a group may be only a fragment of its pathway.

- NAD + 2-methyl-3-hydroxy-butyryl-CoA ⇌ NADH + H+ + 2-Methylacetoacetyl-CoA in the cytosol. (2S,3S)-3-hydroxy-2-methylbutanoyl-CoA:NAD+ oxidoreductase (EC 1.1.1.178, 1.1.1.35), encoded by BAY61_RS30655 and BAY61_RS12440 and BAY61_RS24860 and BAY61_RS25500 and BAY61_RS11355 and BAY61_RS09970 and BAY61_RS23115 and BAY61_RS25945 and BAY61_RS05995 and BAY61_RS15240.
- Acetyl-CoA + Propionyl-CoA ⇌ CoA + 2-Methylacetoacetyl-CoA in the cytosol. acetyl-CoA:propanoyl-CoA 2-C-acetyltransferase (EC 2.3.1.16, 2.3.1.9), encoded by BAY61_RS25950 or (BAY61_RS16300 and BAY61_RS17855 and BAY61_RS26895 and BAY61_RS12155 and BAY61_RS11360 and BAY61_RS24560 and BAY61_RS19525 and BAY61_RS16185 and BAY61_RS11050 and BAY61_RS31325 and BAY61_RS18555 and BAY61_RS09210 and BAY61_RS11080 and BAY61_RS16165 and BAY61_RS13305 and BAY61_RS16310 and BAY61_RS27450 and BAY61_RS24865 and BAY61_RS24850 and BAY61_RS31425).
- Dihydrolipoamide + Isobutyryl-CoA ⇌ CoA + S-(2-Methylpropionyl)-dihydrolipoamide in the cytosol. 2-methylpropanoyl-CoA:enzyme N6-(dihydrolipoyl)lysine S-(2-methylpropanoyl)transferase (EC 2.3.1.168), encoded by BAY61_RS31395 and BAY61_RS07505.
- HMG-CoA ⇌ H2O + 3-Methylglutaconyl-CoA in the cytosol. (S)-3-Hydroxy-3-methylglutaryl-CoA hydro-lyase (trans-3-methylglutaconyl-CoA-forming) (EC 4.2.1.18), encoded by BAY61_RS09075.
- ATP + H2CO3 + Dimethylacryloyl-CoA ⇌ ADP + Phosphate + H+ + 3-Methylglutaconyl-CoA in the cytosol. 3-Methylcrotonoyl-CoA:carbon-dioxide ligase (ADP-forming) (EC 6.4.1.4), encoded by (BAY61_RS13990 and BAY61_RS19615 and BAY61_RS26065) or (BAY61_RS26070 and BAY61_RS19620).
- 2-Oxoglutarate + L-Isoleucine ⇌ L-Glutamate + 3MOP in the cytosol. L-Isoleucine:2-oxoglutarate aminotransferase (EC 2.6.1.42), encoded by BAY61_RS07545.
- 2-Oxoglutarate + L-Valine ⇌ L-Glutamate + 3-Methyl-2-oxobutanoate in the cytosol. L-Valine:2-oxoglutarate aminotransferase (EC 2.6.1.42, 2.6.1.6), encoded by BAY61_RS07545.
- 2-Oxoglutarate + L-Leucine ⇌ L-Glutamate + 4MOP in the cytosol. L-Leucine:2-oxoglutarate aminotransferase (EC 2.6.1.42, 2.6.1.6, 2.6.1.67), encoded by BAY61_RS07545.
- H2O + NAD + L-Leucine ⇌ NADH + NH3 + H+ + 4MOP in the cytosol. L-leucine:NAD+ oxidoreductase(deaminating) (EC 1.4.1.9), encoded by BAY61_RS24165.
- H2O + NAD + L-Valine ⇌ NADH + NH3 + H+ + 3-Methyl-2-oxobutanoate in the cytosol. L-Valine:NAD+ oxidoreductase(deaminating) (EC 1.4.1.-, 1.4.1.23, 1.4.1.9), encoded by BAY61_RS24165.
- H2O + Methacrylyl-CoA ⇌ (S)-3-Hydroxyisobutyryl-CoA in the cytosol. (S)-3-Hydroxyisobutyryl-CoA hydro-lyase (EC 4.2.1.17), encoded by BAY61_RS18720 or (BAY61_RS11100 and BAY61_RS31175 and BAY61_RS14525 and BAY61_RS19640 and BAY61_RS12140 and BAY61_RS13035 and BAY61_RS12160 and BAY61_RS24455 and BAY61_RS17720 and BAY61_RS27445 and BAY61_RS04100 and BAY61_RS13340 and BAY61_RS27825 and BAY61_RS15340 and BAY61_RS15245 and BAY61_RS17360 and BAY61_RS15310 and BAY61_RS11355 and BAY61_RS17945 and BAY61_RS25550 and BAY61_RS20425 and BAY61_RS16215 and BAY61_RS16265 and BAY61_RS19590 and BAY61_RS05995).
- H2O + (S)-3-Hydroxyisobutyryl-CoA → CoA + H+ + 3-Hydroxyisobutyrate in the cytosol. (S)-3-Hydroxyisobutyryl-CoA hydrolase (EC 3.1.2.4), encoded by BAY61_RS27680 and BAY61_RS18710.
- 2-methyl-3-hydroxy-butyryl-CoA ⇌ H2O + Tiglyl-CoA in the cytosol. (2S,3S)-3-Hydroxy-2-methylbutanoyl-CoA hydro-liase (EC 4.2.1.17), encoded by (BAY61_RS11100 and BAY61_RS31175 and BAY61_RS14525 and BAY61_RS19640 and BAY61_RS12140 and BAY61_RS13035 and BAY61_RS12160 and BAY61_RS24455 and BAY61_RS27445 and BAY61_RS17720 and BAY61_RS04100 and BAY61_RS27825 and BAY61_RS13340 and BAY61_RS15340 and BAY61_RS15245 and BAY61_RS17360 and BAY61_RS15310 and BAY61_RS11355 and BAY61_RS17945 and BAY61_RS25550 and BAY61_RS20425 and BAY61_RS16215 and BAY61_RS16265 and BAY61_RS19590 and BAY61_RS05995) or BAY61_RS25945.
- FADH2 + Tiglyl-CoA → FAD + H+ + 2-Methylbutyryl-CoA in the cytosol. Branched-chain acyl-CoA dehydrogenase (EC 1.3.99.12), encoded by BAY61_RS18705 or BAY61_RS25965.
- Dihydrolipoamide + 2-Methylbutyryl-CoA ⇌ CoA + S-(2-Methylbutanoyl)-dihydrolipoamide-E in the cytosol. (S)-2-methylbutanoyl-CoA:enzyme N6-(dihydrolipoyl)lysine S-(2-methylbutanoyl)transferase (EC 2.3.1.168), encoded by BAY61_RS31395 and BAY61_RS07505.
- L-methylmalonyl-CoA ⇌ D-methylmalonyl-CoA in the cytosol. Methylmalonyl-CoA epimerase (EC 5.1.99.1), encoded by BAY61_RS24565.
- FADH2 + Dimethylacryloyl-CoA → FAD + H+ + Isovaleryl-CoA in the cytosol. 3-Methylbutanoyl-CoA:(acceptor) 2,3-oxidoreductase (EC 1.3.8.4, 1.3.99.10, 1.3.99.3), encoded by BAY61_RS19625 and BAY61_RS26060.
- Dihydrolipoamide + Isovaleryl-CoA ⇌ CoA + S-(3-Methylbutanoyl)-dihydrolipoamide-E in the cytosol. 3-methylbutanoyl-CoA:enzyme N6-(dihydrolipoyl)lysine S-(3-methylbutanoyl)transferase (EC 2.3.1.168), encoded by BAY61_RS31395 and BAY61_RS07505.
- L-methylmalonyl-CoA ⇌ Succinyl-CoA in the cytosol. (R)-Methylmalonyl-CoA CoA-carbonylmutase (EC 5.4.99.2), encoded by BAY61_RS03660 and BAY61_RS27660 and BAY61_RS10935.

Subsystem: Valine, leucine and isoleucine degradation